One subsystem of Brevundimonas-naejangsanensis (paromita98/RECONSTRUCTION-OF-GENOME-SCALE-METABOLIC-MODEL), a genome-scale metabolic model of Brevundimonas naejangsanensis: 17 reactions.

reaction | equation | compartment | EC | gene rule | PMID
Acyl-CoA:2-acyl-sn-glycerol-3-phosphate O-acyltransferase | Acyl-CoA + 2-Acyl-sn-glycerol 3-phosphate -> H+ + CoA + 1,2-diacyl-sn-glycerol 3-phosphate | cytosol | 2.3.1.51 | - | -
1-tetradecanoyl-sn-glycerol 3-phosphate O-acyltransferase (n-C12:0) | H+ + Dodecanoyl-ACP + 1-dodecanoyl-sn-glycerol 3-phosphate -> ACP + 1,2-didodecanoyl-sn-glycerol 3-phosphate | cytosol | 2.3.1.51 | - | -
1-tetradecanoyl-sn-glycerol 3-phosphate O-acyltransferase (n-C14:0) | H+ + Myristoyl-ACP + 1-tetradecanoyl-sn-glycerol 3-phosphate <-> ACP + 1,2-ditetradecanoyl-sn-glycerol 3-phosphate | cytosol | 2.3.1.51 | - | -
1-tetradec-7-enoyl-sn-glycerol 3-phosphate O-acyltransferase (n-C14:1) | Tetradecenoyl-ACP + 1-tetradec-7-enoyl-sn-glycerol 3-phosphate -> ACP + 1,2-ditetradec-7-enoyl-sn-glycerol 3-phosphate | cytosol | 2.3.1.51 | - | -
1-hexadecanoyl-sn-glycerol 3-phosphate O-acyltransferase (n-C16:0) | Palmitoyl-ACP + 1-hexadecanoyl-sn-glycerol 3-phosphate -> ACP + 1,2-dihexadecanoyl-sn-glycerol 3-phosphate | cytosol | 2.3.1.51 | - | -
1-hexadec-7-enoyl-sn-glycerol 3-phosphate O-acyltransferase (n-C16:1) | Hexadecenoyl-ACP + 1-hexadec-9-enoyl-sn-glycerol 3-phosphate -> ACP + 1,2-dihexadec-9-enoyl-sn-glycerol 3-phosphate | cytosol | 2.3.1.51 | - | -
1-octadecanoyl-sn-glycerol 3-phosphate O-acyltransferase (n-C18:0) | H+ + Octadecanoyl-ACP + 1-octadecanoyl-sn-glycerol 3-phosphate -> ACP + 1,2-dioctadecanoyl-sn-glycerol 3-phosphate | cytosol | 2.3.1.51 | - | -
1-octadec-7-enoyl-sn-glycerol 3-phosphate O-acyltransferase (n-C18:1) | Octadecenoyl-ACP + 1-octadec-11-enoyl-sn-glycerol 3-phosphate -> ACP + 1,2-dioctadec-11-enoyl-sn-glycerol 3-phosphate | cytosol | 2.3.1.51 | - | -
palmitoyl-1-acylglycerol-3-phosphate O-acyltransferase | Palmitoyl-CoA + 1-hexadecanoyl-sn-glycerol 3-phosphate -> CoA + 1,2-dihexadecanoyl-sn-glycerol 3-phosphate | cytosol | 2.3.1.51 | - | -
myristoyl-1-acylglycerol-3-phosphate O-acyltransferase | H+ + Myristoyl-CoA + 1-tetradecanoyl-sn-glycerol 3-phosphate -> CoA + 1,2-ditetradecanoyl-sn-glycerol 3-phosphate | cytosol | 2.3.1.51 | - | -
stearoyl-1-acylglycerol-3-phosphate O-acyltransferase | H+ + strcoa + 1-octadecanoyl-sn-glycerol 3-phosphate -> CoA + 1,2-dioctadecanoyl-sn-glycerol 3-phosphate | cytosol | 2.3.1.51 | - | -
isoheptadecanoyl-1-acylglycerol-3-phosphate O-acyltransferase | fa11coa + 1-isoheptadecanoyl-sn-glycerol 3-phosphate -> H+ + CoA + 1,2-diisoheptadecanoyl-sn-glycerol 3-phosphate | cytosol | 2.3.1.51 | - | -
anteisoheptadecanoyl-1-acylglycerol-3-phosphate O-acyltransferase | fa12coa + 1-anteisoheptadecanoyl-sn-glycerol 3-phosphate -> H+ + CoA + 1,2-dianteisoheptadecanoyl-sn-glycerol 3-phosphate | cytosol | 2.3.1.51 | - | -
isotetradecanoyl-1-acylglycerol-3-phosphate O-acyltransferase | fa1coa + 1-isotetradecanoyl-sn-glycerol 3-phosphate -> H+ + CoA + 1,2-diisotetradecanoyl-sn-glycerol 3-phosphate | cytosol | 2.3.1.51 | - | -
isopentadecanoyl-1-acylglycerol-3-phosphate O-acyltransferase | fa3coa + 1-isopentadecanoyl-sn-glycerol 3-phosphate -> H+ + CoA + 1,2-diisopentadecanoyl-sn-glycerol 3-phosphate | cytosol | 2.3.1.51 | - | -
anteisopentadecanoyl-1-acylglycerol-3-phosphate O-acyltransferase | fa4coa + 1-anteisopentadecanoyl-sn-glycerol 3-phosphate -> H+ + CoA + 1,2-dianteisopentadecanoyl-sn-glycerol 3-phosphate | cytosol | 2.3.1.51 | - | -
isohexadecanoyl-1-acylglycerol-3-phosphate O-acyltransferase | fa6coa + 1-isohexadecanoyl-sn-glycerol 3-phosphate -> H+ + CoA + 1,2-diisohexadecanoyl-sn-glycerol 3-phosphate | cytosol | 2.3.1.51 | - | -

Subsystem: oleate biosynthesis III (cyanobacteria)